AGORA2 Escherichia coli EC1849: Bile acid metabolism
Organism: Escherichia coli EC1849
6 reactions and 2 genes.

1. 7-alpha-hydroxysteroid dehydrogenase
   Cholate + NAD+ <-> 3alpha,12alpha-Dihydroxy-7-oxo-5beta-cholanate + H+ + NADH  (cytosol)

2. 7-alpha hydroxysteroid dehydrogenase, NAD+ dependent, cholate specific, periplasmatic
   Cholate [periplasm] + NAD+ [cytosol] <-> 3alpha,12alpha-Dihydroxy-7-oxo-5beta-cholanate [periplasm] + H+ [cytosol] + NADH [cytosol]

3. 7-alpha hydroxysteroid dehydrogenase, NAD+ dependent, chenodeoxycholate specific, periplasmatic
   chenodeoxycholate [periplasm] + NAD+ [cytosol] <-> 7-Dehydrochenodeoxycholate [periplasm] + H+ [cytosol] + NADH [cytosol]

4. Glycodeoxycholate hydrolysis by bile salt hydrolase (EC 3.5.1.24), periplasmatic
   Glycodeoxycholic Acid + H2O -> deoxycholic acid + Glycine + H+  (periplasm)

5. rxn03289
   3alpha,7alpha,12alpha,24-Tetrahydroxy-5beta-cholestanoyl-CoA + NAD+ <-> 3alpha,7alpha,12alpha-trihydroxy-24-oxo-5beta-cholestan-26-oyl-CoA(4-) + H+ + NADH  (cytosol)
   Genes: BD85_RS03105 or BD85_RS10900

6. Taurodeoxycholate hydrolysis by bile salt hydrolase (EC 3.5.1.24), periplasmatic
   H2O + Taurodeoxycholic acid -> deoxycholic acid + Taurine  (periplasm)